Starch and sucrose metabolism in Escherichia coli KTE236
Subsystem of AGORA2 Escherichia coli KTE236, a genome-scale metabolic model of Escherichia coli KTE236, version 2.01. It holds 24 reactions and 31 genes.

reaction | equation | compartment | EC | gene rule | PMID
AMALT1: Amylomaltase (maltotriose) | Maltose + maltotriose → D-glucose + Maltotetraose | cytosol | 2.4.1.25 | A197_RS02660 | -
MADGBG: beta-glucosidase (methyl-alpha-D-glucoside) | H2O + alpha-Methyl-D-glucoside ⇌ D-glucose + methanol | cytosol | 3.2.1.21 | WP_023063648.1 | -
MBDGBG: beta-glucosidase | H2O + beta-Methylglucoside ⇌ D-glucose + methanol | cytosol | 3.2.1.21 | WP_023063648.1 | -
S1FBFRCTSLT: Sucrose:sucrose 1F-beta-D-fructosyltransferase | 2 Sucrose ⇌ 1F-beta-D-Fructosylsucrose + D-glucose | cytosol | - | A197_RS16380 or WP_001305916.1 | -
AMALT2: Amylomaltase (maltotetraose) | Maltose + Maltotetraose → D-glucose + maltopentaose | cytosol | 2.4.1.25 | A197_RS02660 | -
AMALT3: Amylomaltase (maltopentaose) | Maltose + maltopentaose → D-glucose + Maltohexaose | cytosol | 2.4.1.25 | A197_RS02660 | -
AMALT4: Amylomaltase (maltohexaose) | Maltose + Maltohexaose → D-glucose + maltoheptaose | cytosol | 2.4.1.25 | A197_RS02660 | -
MLTP3: Maltodextrin phosphorylase (maltoheptaose) | maltoheptaose + phosphate ⇌ D-Glucose 1-phosphate + Maltohexaose | cytosol | 2.4.1.1 | WP_001551766.1 or A197_RS02655 | -
G16BPSi: 3 phospho D glyceroyl phosphate alpha D glucose 1 phosphate 6 phosphotransferase | 3-Phospho-D-glyceroyl phosphate + D-Glucose 1-phosphate → 3-Phospho-D-glycerate + Alpha-D-Glucose 1,6-bisphosphate | cytosol | - | A197_RS23735 | -
G1PPTi: D Glucose 1 phosphate D glucose 1 phosphate 6 phosphotransferase irreversible | 2 D-Glucose 1-phosphate + H+ → Alpha-D-Glucose 1,6-bisphosphate + D-glucose | cytosol | - | WP_001296796.1 | -
MLTP1: Maltodextrin phosphorylase (maltopentaose) | maltopentaose + phosphate ⇌ D-Glucose 1-phosphate + Maltotetraose | cytosol | 2.4.1.1 | WP_001551766.1 or A197_RS02655 | -
MLTP2: Maltodextrin phosphorylase (maltohexaose) | Maltohexaose + phosphate ⇌ D-Glucose 1-phosphate + maltopentaose | cytosol | 2.4.1.1 | WP_001551766.1 or A197_RS02655 | -
BGLA: 1,4-beta-D-Glucan glucohydrolase | cellobiose + H2O → 2 D-glucose | cytosol | 3.2.1.21 | WP_023063648.1 | -
CELLBK: beta-glucoside kinase, cellobiose kinase | ATP + cellobiose → 6-Phospho-beta-D-glucosyl-(1,4)-D-glucose + ADP + H+ | cytosol | - | WP_001550954.1 or A197_RS15570 | -
GLCS1: glycogen synthase (ADPGlc) | ADP alpha-D-glucoside(2-) → ADP + Glycogen + H+ | cytosol | 2.4.1.21 | A197_RS02585 | -
GLCP: glycogen phosphorylase | Glycogen + phosphate → D-Glucose 1-phosphate | cytosol | - | (A197_RS02655 or WP_001551766.1) or (WP_000993450.1 or A197_RS02590) | -
MALT: Alpha-Glucosidase | H2O + Maltose → 2 D-glucose | cytosol | 3.2.1.20 | (WP_001551681.1 or A197_RS16945 or WP_000854250.1 or WP_001550348.1) or A197_RS19025 | -
MALT6PH: maltose-6-phosphate hydrolase | H2O + Maltose 6-phosphate → D-Glucose 6-phosphate + D-glucose | cytosol | 3.2.1.122 | A197_RS00805 | -
TRE6PS: alpha,alpha-trehalose-phosphate synthase (UDP-forming) | D-Glucose 6-phosphate + UDPglucose → H+ + alpha,alpha-Trehalose 6-phosphate + UDP | cytosol | 2.4.1.15 | A197_RS10795 | -
TRE6PH: trehalose-6-phosphate hydrolase | H2O + alpha,alpha-Trehalose 6-phosphate → D-Glucose 6-phosphate + D-glucose | cytosol | 3.2.1.93 | A197_RS22020 | -
TRE6PP: trehalose-phosphatase | H2O + alpha,alpha-Trehalose 6-phosphate → phosphate + Trehalose | cytosol | 3.1.3.12 | A197_RS10790 | -
TREH: Alpha, Alpha-Trehalase | H2O + Trehalose → 2 D-glucose | cytosol | 3.2.1.28 | (WP_000934216.1 or WP_001550990.1 or A197_RS14835) or A197_RS02060 or (WP_001551153.1 or A197_RS12720) | -
MALTATr: maltose O-acetyltransferase | Acetyl-CoA + Maltose ⇌ Acetyl-maltose + CoA | cytosol | 2.3.1.79 | A197_RS18735 or WP_001550742.1 | -
UDPGP: UDPglucose Pyrophosphohydrolase | H2O + UDPglucose → D-Glucose 1-phosphate + 2 H+ + UMP | cytosol | 3.6.1.45, 3.6.1.8, 3.6.1.9 | A197_RS18630 | -